Sphingomonas_phyllosphaerae_5_2_SEED_model (roschlec/phdproject), a genome-scale metabolic model of Sphingomonas phyllosphaerae: subsystems with one or two reactions
The model file names no subsystems; reactions are grouped by the subsystem or pathway that their identifiers have in BiGG, VMH, KEGG or MetaCyc, so a group may be only a fragment of its pathway.

Flavone and flavonol biosynthesis
1. UDP apiose apigenin 7 O beta D glucoside 2 O beta D apiofuranosyltransferase (rxn03120_c0), EC 2.4.2.25
   UDP-apiose + Cosmetin ⇌ UDP + Apiin  (cytosol_0)
   Genes: fig|6666666.260994.peg.264
2. S Adenosyl L methionine 5 7 4 trihydroxyflavone 4 O methyltransferase (rxn02548_c0), EC 2.1.1.75
   S-Adenosyl-L-methionine + Apigenin ⇌ S-Adenosyl-homocysteine + H+ + Acacetin  (cytosol_0)
   Genes: fig|6666666.260994.peg.3389

Caprolactam degradation
1. cyclohexane 1 2 dione acylhydrolase decyclizing (rxn03456_c0), EC 3.7.1.11
   H+ + 6-Oxohexanoate ⇌ H2O + Cyclohexan-1,2-dione  (cytosol_0)
   Genes: fig|6666666.260994.peg.3167
2. Cyclohexylamine:oxygen oxidoreductase (deaminating) (rxn01600_c0), EC 1.4.3.12
   H2O + O2 + Cyclohexanamine ⇌ NH3 + H2O2 + Cyclohexanone  (cytosol_0)
   Genes: fig|6666666.260994.peg.3478

superpathway of purines degradation in plants
1. Guanosine aminohydrolase (rxn01547_c0), EC 3.5.4.15
   H2O + H+ + Guanosine ⇌ NH3 + Xanthosine  (cytosol_0)
   Genes: fig|6666666.260994.peg.1901

homospermidine biosynthesis
1. Spermidine putrescine 4 aminobutyltransferase propane 1 3 diamine forming (rxn01405_c0), EC 2.5.1.44, 2.5.1.45
   Putrescine + Spermidine ⇌ 1,3-Propanediamine + Homospermidine  (cytosol_0)
   Genes: fig|6666666.260994.peg.1630

glycerol-3-phosphate to cytochrome bo oxidase electron transfer
1. sn glycerol 3 phosphate ubiquinone 8 oxidoreductase (rxn08556_c0), EC 1.1.5.3, 1.1.99.5
   Glycerol-3-phosphate + Ubiquinone-8 → Glycerone-phosphate + Ubiquinol-8  (cytosol_0)
   Genes: fig|6666666.260994.peg.1790
2. anaerobic glycerol 3 phosphate dehydrogenase (rxn08558_c0), EC 1.1.5.3, 1.1.99.5
   Glycerol-3-phosphate + 2-Demethylmenaquinone 8 → Glycerone-phosphate + 2-Demethylmenaquinol 8  (cytosol_0)
   Genes: fig|6666666.260994.peg.1790

superpathway of (Kdo)2-lipid A biosynthesis
1. D arabinose 5 phosphate aldose ketose isomerase (rxn01117_c0), EC 5.3.1.13
   D-Arabinose5-phosphate ⇌ D-Ribulose5-phosphate  (cytosol_0)
   Genes: fig|6666666.260994.peg.1049

(aminomethyl)phosphonate degradation
1. diphosphate phosphohydrolase (rxn00001_c0), EC 3.6.1.1
   H2O + PPi → 2 Phosphate + H+  (cytosol_0)
   Genes: fig|6666666.260994.peg.191

Chlorocyclohexane and chlorobenzene degradation
1. cis 2 Chloro 4 carboxymethylenebut 2 en 1 4 olide cis trans isomerase (rxn03142_c0), EC 5.2.1.10
   cis-2-Chlorodienelactone ⇌ trans-2-Chlorodienelactone  (cytosol_0)
   Genes: fig|6666666.260994.peg.525

Taurine and hypotaurine metabolism
1. 3 Sulfo L alanine carboxy lyase taurine forming (rxn01231_c0), EC 4.1.1.-, 4.1.1.15, 4.1.1.29
   H+ + L-Cysteate ⇌ CO2 + Taurine  (cytosol_0)
   Genes: fig|6666666.260994.peg.2101
2. L-arginine:taurine amidinotransferase (rxn14301_c0), EC 2.1.4.1
   L-Arginine + Taurine ⇌ Ornithine + Taurocyamine  (cytosol_0)
   Genes: fig|6666666.260994.peg.2059

Tropane, piperidine and pyridine alkaloid biosynthesis
1. Putrescine:putrescine 4-aminobutyltransferase (ammonia-forming) (rxn00015_c0), EC 2.5.1.44
   2 Putrescine ⇌ NH3 + Homospermidine  (cytosol_0)
   Genes: fig|6666666.260994.peg.1630

Phosphonate and phosphinate metabolism
1. CTP:ethanolamine-phosphate cytidylyltransferase (rxn02961_c0), EC 2.7.7.14
   CTP + Ciliatine ⇌ PPi + H+ + CMPciliatine  (cytosol_0)
   Genes: fig|6666666.260994.peg.1534
2. rxn02962 (rxn02962_c0), EC 4.99.1.-
   H2O2 + Ciliatine ⇌ Phosphate + H+ + Aminoethanol  (cytosol_0)
   Genes: fig|6666666.260994.peg.138 or fig|6666666.260994.peg.1218

anaerobic aromatic compound degradation (Thauera aromatica)
1. rxn03872 (rxn03872_c0), EC 3.1.2.-, 3.7.1.21
   H2O + 6-Oxo-2-hydroxycyclohexane-1-carboxyl-CoA ⇌ H+ + 3-Hydroxypimelyl-CoA  (cytosol_0)
   Genes: fig|6666666.260994.peg.1187

iron reduction and absorption
1. Fe2 NAD oxidoreductase (rxn00068_c0), EC 1.16.1.7
   NAD + H+ + 2 Fe2+ ⇌ NADH + 2 fe3  (cytosol_0)
   Genes: fig|6666666.260994.peg.3371

Ascorbate and aldarate metabolism
1. galactarate hydro lyase 5 dehydro 4 deoxy D glucarate forming (rxn03887_c0), EC 4.2.1.42
   D-Mucic acid → H2O + 5-Dehydro-4-deoxy-D-glucarate  (cytosol_0)
   Genes: fig|6666666.260994.peg.418 or fig|6666666.260994.peg.3553

2-deoxy-D-glucose 6-phosphate degradation
1. 2-deoxy-D-gluconate 3-dehydrogenase (rxn02842_c0), EC 1.1.1.125
   NAD + 2-Deoxy-D-gluconate ⇌ NADH + H+ + 3-Dehydro-2-deoxy-D-gluconate  (cytosol_0)
   Genes: fig|6666666.260994.peg.1529 or fig|6666666.260994.peg.1050

pyruvate fermentation to opines
1. N D 1 carboxyethyl beta alanine NAD oxidoreductase beta alanine forming (rxn00655_c0), EC 1.5.1.26
   H2O + NAD + beta-Alanopine ⇌ NADH + Pyruvate + H+ + beta-Alanine  (cytosol_0)
   Genes: fig|6666666.260994.peg.437

Carbon fixation pathways in prokaryotes
1. 3S citryl CoA oxaloacetate lyase acetyl CoA forming (rxn00259_c0), EC 4.1.3.34
   (3S)-Citryl-CoA ⇌ Acetyl-CoA + Oxaloacetate + H+  (cytosol_0)
   Genes: fig|6666666.260994.peg.3440
2. Succinate:(acceptor) oxidoreductase (rxn00288_c0), EC 1.3.99.1
   Fumarate + FADH2 → FAD + Succinate + H+  (cytosol_0)
   Genes: fig|6666666.260994.peg.2075 or fig|6666666.260994.peg.2074 or (unknown gene and fig|6666666.260994.peg.1026 and fig|6666666.260994.peg.2073)

fructan biosynthesis
1. sucrose sucrose 1 beta D fructosyltransferase (rxn00012_c0), EC 2.4.1.99
   2 Sucrose ⇌ D-Glucose + 1F-beta-D-Fructosylsucrose  (cytosol_0)
   Genes: fig|6666666.260994.peg.2419

glycerol degradation I
1. glycerol transport in/out via diffusion reversible (rxn05581_c0)
   Glycerol [cytosol_0] ⇌ Glycerol [extracellular_0]
   Genes: fig|6666666.260994.peg.1789

superpathway of phospholipid biosynthesis I (bacteria)
1. acyl CoA sn glycerol 3 phosphate 1 O acyltransferase (rxn10204_c0), EC 2.3.1.15
   Glycerol-3-phosphate + strcoa → CoA + 1-octadecanoyl-sn-glycerol 3-phosphate  (cytosol_0)
   Genes: fig|6666666.260994.peg.450 and fig|6666666.260994.peg.3435

Clavulanic acid biosynthesis
1. rxn03762 (rxn03762_c0), EC 2.5.1.66
   L-Arginine + Glyceraldehyde3-phosphate ⇌ Phosphate + H+ + L-N2-(2-Carboxyethyl)arginine  (cytosol_0)
   Genes: fig|6666666.260994.peg.3255

acetyl-CoA fermentation to butanoate II
1. (S)-3-Hydroxybutanoyl-CoA:NADP+ oxidoreductase (rxn03861_c0), EC 1.1.1.157, 1.1.1.36
   NADP + 3-Hydroxybutanoyl-CoA ⇌ NADPH + 2 H+ + Acetoacetyl-CoA  (cytosol_0)
   Genes: fig|6666666.260994.peg.1275

succinoglycan biosynthesis
1. UDP galactose:undecaprenyl-phosphate galactose phosphotransferase (rxn01119_c0), EC 2.7.8.6
   UDP-galactose + Undecaprenylphosphate ⇌ UMP + alpha-D-Galactosyl-diphosphoundecaprenol  (cytosol_0)
   Genes: fig|6666666.260994.peg.3524 or fig|6666666.260994.peg.410

Indole alkaloid biosynthesis
1. S Adenosyl L methionine 16 methoxy 2 3 dihydro 3 hydroxytabersonine N methyltransferase (rxn02819_c0), EC 2.1.1.99
   S-Adenosyl-L-methionine + 16-Methoxy-2,3-dihydro-3-hydroxytabersonine ⇌ S-Adenosyl-homocysteine + H+ + Deacetoxyvindoline  (cytosol_0)
   Genes: fig|6666666.260994.peg.3005

D-Arginine and D-ornithine metabolism
1. ornithine racemase (rxn00472_c0), EC 5.1.1.10, 5.1.1.12, 5.1.1.9
   Ornithine ⇌ D-Ornithine  (cytosol_0)
   Genes: fig|6666666.260994.peg.1467
2. arginine racemase (rxn00406_c0), EC 5.1.1.9
   L-Arginine ⇌ D-Arginine  (cytosol_0)
   Genes: fig|6666666.260994.peg.1467

superoxide radicals degradation
1. Superoxide:superoxide oxidoreductase (rxn00206_c0), EC 1.15.1.1
   2 H+ + 2 O2- → O2 + H2O2  (cytosol_0)
   Genes: fig|6666666.260994.peg.2024 or fig|6666666.260994.peg.980

superpathway of chorismate metabolism
1. GTP 7,8-8,9-dihydrolase (rxn00299_c0), EC 3.5.4.16
   H2O + GTP → Formate + H+ + 7,8-Dihydroneopterin 3'-triphosphate  (cytosol_0)
   Genes: fig|6666666.260994.peg.2811
2. 1,4-dihydroxy-2-naphthoate octaprenyltransferase (rxn08333_c0), EC 2.5.1.74
   1-4-Dihydroxy-2-naphthoate + Farnesylfarnesylgeraniol → CO2 + 2-Demethylmenaquinol 8 + PPi  (cytosol_0)
   Genes: unknown gene

TCA cycle VII (acetate-producers)
1. FAD dependent malate dehydrogenase (rxn08900_c0), EC 1.1.5.4, 1.1.99.16
   L-Malate + Ubiquinone-8 → Oxaloacetate + Ubiquinol-8  (cytosol_0)
   Genes: fig|6666666.260994.peg.1152

Phenylpropanoid biosynthesis
1. beta-D-Glucosyl-2-coumarinate glucohydrolase (rxn03402_c0), EC 3.2.1.21
   H2O + beta-D-Glucosyl-2-coumarinate ⇌ D-Glucose + 2-Coumarinate  (cytosol_0)
   Genes: fig|6666666.260994.peg.1741

Chloroalkane and chloroalkene degradation
1. trans-3-Chloro-2-propene-1-ol:NAD+ oxidoreductase (rxn14054_c0), EC 1.1.1.1
   NAD + trans-3-Chloro-2-propene-1-ol ⇌ NADH + H+ + 3-Chloroallyl aldehyde  (cytosol_0)
   Genes: fig|6666666.260994.peg.944 or fig|6666666.260994.peg.3585
2. cis-3-Chloro-2-propene-1-ol:NAD+ oxidoreductase (rxn14089_c0), EC 1.1.1.1
   NAD + cis-3-Chloro-2-propene-1-ol ⇌ NADH + H+ + cis-3-Chloroallyl aldehyde  (cytosol_0)
   Genes: fig|6666666.260994.peg.944 or fig|6666666.260994.peg.3585

Dioxin degradation
1. salicylate NADH oxygen oxidoreductase 1 hydroxylating decarboxylating (rxn00589_c0), EC 1.14.13.1
   NADH + O2 + 2 H+ + SALC → H2O + NAD + CO2 + Catechol  (cytosol_0)
   Genes: fig|6666666.260994.peg.207

Butanoate metabolism
1. Acetoin racemase (rxn02115_c0), EC 5.1.2.4
   ACTN ⇌ (S)-Acetoin  (cytosol_0)
   Genes: fig|6666666.260994.peg.3470
2. Acetoacetate:CoA ligase (AMP-forming) (rxn00988_c0), EC 6.2.1.16
   ATP + CoA + Acetoacetate → PPi + AMP + H+ + Acetoacetyl-CoA  (cytosol_0)
   Genes: unknown gene and (fig|6666666.260994.peg.3289 or fig|6666666.260994.peg.2797 or fig|6666666.260994.peg.1298 or fig|6666666.260994.peg.468)

rubber biosynthesis
1. Farnesyl diphosphate Isopentenyl diphosphate farnesyl cistransferase (rxn03843_c0), EC 2.5.1.-
   Isopentenyldiphosphate + Farnesyldiphosphate → PPi + H+ + trans,trans,cis-Geranylgeranyl diphosphate  (cytosol_0)
   Genes: fig|6666666.260994.peg.1808

sophoraflavanone G biosynthesis
1. dimethylallyl-diphosphate:leachianone-G 2''-dimethylallyltransferase (rxn14090_c0), EC 2.5.1.71
   DMAPP + Leachianone G ⇌ PPi + H+ + Sophoraflavanone G  (cytosol_0)
   Genes: fig|6666666.260994.peg.2633

galactitol degradation
1. galactitol-1-phosphate:NAD+ oxidoreductase (rxn03489_c0), EC 1.1.1.251
   NAD + Galactitol 1-phosphate ⇌ NADH + L-Tagatose 6-phosphate  (cytosol_0)
   Genes: fig|6666666.260994.peg.913

formaldehyde oxidation II (glutathione-dependent)
1. S-(hydroxymethyl)glutathione:NADP+ oxidoreductase (rxn04938_c0), EC 1.1.1.284
   NADP + S-(Hydroxymethyl)glutathione ⇌ NADPH + H+ + S-Formylglutathione  (cytosol_0)
   Genes: fig|6666666.260994.peg.1185

heterolactic fermentation
1. rxn11040 (rxn11040_c0), EC 1.1.1.343, 1.1.1.44
   NAD + 6-Phospho-D-gluconate ⇌ NADH + CO2 + D-Ribulose5-phosphate  (cytosol_0)
   Genes: fig|6666666.260994.peg.248

superpathway of phospholipid biosynthesis II (plants)
1. CTP:N-methylethanolamine-phosphate cytidylyltransferase (rxn02421_c0), EC 2.7.7.57
   CTP + N-Methylethanolamine phosphate ⇌ PPi + CDP-N-methylethanolamine  (cytosol_0)
   Genes: fig|6666666.260994.peg.1006

ATP biosynthesis
1. F1 ATPase (rxn10042_c0), EC 3.6.3.14, 7.1.2.2
   ADP [cytosol_0] + Phosphate [cytosol_0] + 4 H+ [extracellular_0] ⇌ H2O [cytosol_0] + ATP [cytosol_0] + 3 H+ [cytosol_0]
   Genes: fig|6666666.260994.peg.3188 and unknown gene and fig|6666666.260994.peg.3186 and unknown gene and fig|6666666.260994.peg.3184 and fig|6666666.260994.peg.600 and fig|6666666.260994.peg.3185 and fig|6666666.260994.peg.3187 and unknown gene

adenosylcobalamin biosynthesis II (aerobic)
1. S-adenosyl-L-methionine:uroporphyrinogen-III C-methyltransferase (rxn05005_c0), EC 2.1.1.107
   S-Adenosyl-L-methionine + UroporphyrinogenIII ⇌ S-Adenosyl-homocysteine + H+ + Precorrin 1  (cytosol_0)
   Genes: fig|6666666.260994.peg.1709 or fig|6666666.260994.peg.332 or fig|6666666.260994.peg.138 or fig|6666666.260994.peg.1218
2. S-adenosyl-L-methionine:precorrin-1 C-methyltransferase (rxn05006_c0), EC 2.1.1.107
   S-Adenosyl-L-methionine + Precorrin 1 ⇌ S-Adenosyl-homocysteine + Precorrin 2  (cytosol_0)
   Genes: fig|6666666.260994.peg.1709 or fig|6666666.260994.peg.332 or fig|6666666.260994.peg.138 or fig|6666666.260994.peg.1218

D-Alanine metabolism
1. alanine racemase (rxn00283_c0), EC 5.1.1.1
   L-Alanine ⇌ D-Alanine  (cytosol_0)
   Genes: fig|6666666.260994.peg.3198 or fig|6666666.260994.peg.22
2. D-AlanineD-Alanine ligase (ADP-forming) (rxn00851_c0), EC 6.3.2.4
   2 D-Alanine + ATP → H+ + Ala-Ala + Phosphate + ADP  (cytosol_0)
   Genes: unknown gene

Penicillin and cephalosporin biosynthesis
1. Penicillin hydrolase (rxn07099_c0), EC 3.5.2.6
   H2O + Penam ⇌ H+ + Penicilloic acid  (cytosol_0)
   Genes: fig|6666666.260994.peg.620 or fig|6666666.260994.peg.664 or fig|6666666.260994.peg.3477

lactose degradation II
1. 3-Ketolactose galactohydrolase (rxn03273_c0), EC 3.2.1.23
   H2O + 3-Ketolactose ⇌ beta-D-Glucose + 3-Keto-beta-D-galactose  (cytosol_0)
   Genes: fig|6666666.260994.peg.2825 or fig|6666666.260994.peg.2155 or fig|6666666.260994.peg.2503 or fig|6666666.260994.peg.2287 or fig|6666666.260994.peg.1731

Toluene degradation
1. (3S)-3-Hydroxyacyl-CoA:NAD+ oxidoreductase (rxn03860_c0), EC 1.1.1.35
   NAD + (Hydroxymethylphenyl)succinyl-CoA ⇌ NADH + H+ + Benzoylsuccinyl-CoA  (cytosol_0)
   Genes: fig|6666666.260994.peg.1467 or fig|6666666.260994.peg.1275 or fig|6666666.260994.peg.2335

aerobic respiration I (cytochrome c)
1. fumarate reductase complex ie FRD involved in anaerobic respiration repressed in aerobic respiration (rxn09272_c0), EC 1.3.5.1, 1.3.99.1
   Succinate + Ubiquinone-8 ⇌ Fumarate + Ubiquinol-8  (cytosol_0)
   Genes: fig|6666666.260994.peg.2073 or unknown genes and fig|6666666.260994.peg.2074 and fig|6666666.260994.peg.2075 and unknown gene) or (fig|6666666.260994.peg.2073 and fig|6666666.260994.peg.1026)

Metabolism of xenobiotics by cytochrome P450
1. Trichloroethanol:NAD+ oxidoreductase (rxn04908_c0), EC 1.1.1.1
   NADH + H+ + Chloral hydrate ⇌ H2O + NAD + Trichloroethanol  (cytosol_0)
   Genes: fig|6666666.260994.peg.944 or fig|6666666.260994.peg.3585

Glycerolipid metabolism
1. ATP:glycerol 3-phosphotransferase (rxn00615_c0), EC 2.7.1.30
   ATP + Glycerol ⇌ ADP + H+ + Glycerol-3-phosphate  (cytosol_0)
   Genes: fig|6666666.260994.peg.1788
2. Glycerol:NAD+ oxidoreductase (rxn00763_c0), EC 1.1.1.-, 1.1.1.1, 1.1.1.21
   NAD + Glycerol ⇌ NADH + H+ + D-Glyceraldehyde  (cytosol_0)
   Genes: fig|6666666.260994.peg.3585 or fig|6666666.260994.peg.944

Sulfur metabolism
1. FMNH2-dependent monooxygenase (methanesulfonate) (rxn08468_c0), EC 1.14.14.34
   O2 + FMNH2 + methanesulfonate → H2O + FMN + Formaldehyde + H+ + Sulfite  (cytosol_0)
   Genes: fig|6666666.260994.peg.1410
2. hydrogen-sulfide:NADP+ oxidoreductase (rxn00623_c0), EC 1.8.1.2, 1.8.2.2
   3 H2O + 3 NADP + H2S ⇌ 3 NADPH + 3 H+ + Sulfite  (cytosol_0)
   Genes: fig|6666666.260994.peg.1217 and unknown gene

Retinol metabolism
1. Retinol:NAD+ oxidoreductase (rxn01530_c0), EC 1.1.1.1, 1.1.1.105
   NAD + Retinol ⇌ NADH + H+ + Retinal  (cytosol_0)
   Genes: fig|6666666.260994.peg.944 or fig|6666666.260994.peg.3585

Zeatin biosynthesis
1. 2-Isopentenyl-diphosphate:ATP delta2-isopentenyltransferase (rxn07841_c0), EC 2.5.1.-, 2.5.1.112
   ATP + DMAPP ⇌ PPi + H+ + Isopentenyl-ATP  (cytosol_0)
   Genes: fig|6666666.260994.peg.2218
2. 2-Isopentenyl-diphosphate:ADP delta2-isopentenyltransferase (rxn07842_c0), EC 2.5.1.-, 2.5.1.112
   ADP + DMAPP ⇌ PPi + H+ + Isopentenyl-ADP  (cytosol_0)
   Genes: fig|6666666.260994.peg.2218

pyruvate to cytochrome bo oxidase electron transfer
1. pyruvic cytochrome b1 dehydrogenase (rxn09167_c0), EC 1.2.2.2, 1.2.5.1
   H2O + Pyruvate + Ubiquinone-8 → CO2 + Acetate + Ubiquinol-8  (cytosol_0)
   Genes: fig|6666666.260994.peg.1117

long-chain fatty acid activation
1. acyl coenzyme A ligase (rxn09449_c0), EC 6.2.1.3
   ATP + CoA + ocdca → PPi + AMP + H+ + strcoa  (cytosol_0)
   Genes: fig|6666666.260994.peg.468 or fig|6666666.260994.peg.1298 or fig|6666666.260994.peg.3289 or fig|6666666.260994.peg.2797
2. acyl coenzyme A ligase (rxn05736_c0), EC 6.2.1.3
   ATP + CoA + Myristic acid → PPi + AMP + H+ + Myristoyl-CoA  (cytosol_0)
   Genes: fig|6666666.260994.peg.3289 or fig|6666666.260994.peg.2797 or fig|6666666.260994.peg.468 or fig|6666666.260994.peg.1298

L-lysine biosynthesis V
1. rxn04658 (rxn04658_c0), EC 1.2.1.-
   NADPH + H+ + N2-Acetyl-L-aminoadipyl-delta-phosphate → NADP + Phosphate + N2-Acetyl-L-aminoadipate semialdehyde  (cytosol_0)
   Genes: fig|6666666.260994.peg.1651

Sesquiterpenoid and triterpenoid biosynthesis
1. 2E 6E farnesyl diphosphate lyase 3E 6E alpha farnesene forming (rxn14294_c0), EC 4.2.3.46
   Farnesyldiphosphate ⇌ PPi + H+ + alpha-Farnesene  (cytosol_0)
   Genes: fig|6666666.260994.peg.3353

Atrazine degradation
1. biuret amidohydrolase (rxn03849_c0), EC 3.5.1.84
   H2O + Biuret ⇌ NH3 + Allophanate  (cytosol_0)
   Genes: fig|6666666.260994.peg.1937

superpathway of cytosolic glycolysis (plants), pyruvate dehydrogenase and TCA cycle
1. 2 Oxoglutarate dehydrogenase complex (rxn08094_c0), EC 1.2.1.M9, 1.2.4.2, 1.8.1.4
   NAD + CoA + 2-Oxoglutarate ⇌ NADH + CO2 + Succinyl-CoA  (cytosol_0)
   Genes: fig|6666666.260994.peg.1021 or fig|6666666.260994.peg.1019 or fig|6666666.260994.peg.1020

Styrene degradation
1. AMID5 (rxn03839_c0), EC 3.5.1.4
   H2O + Acrylamide → NH3 + Acrylate  (cytosol_0)
   Genes: fig|6666666.260994.peg.1773

Biosynthesis of siderophore group nonribosomal peptides
1. isochorismate pyruvate lyase salicylate forming (rxn04454_c0), EC 4.2.99.21
   Isochorismate → Pyruvate + SALC  (cytosol_0)
   Genes: fig|6666666.260994.peg.220

trehalose biosynthesis I
1. UDPglucose:D-glucose-6-phosphate 1-alpha-D-glucosyltransferase (rxn00605_c0), EC 2.4.1.15
   UDP-glucose + D-glucose-6-phosphate ⇌ UDP + Trehalose 6-phosphate  (cytosol_0)
   Genes: fig|6666666.260994.peg.2904

arsenic detoxification (mammals)
1. arsenite transporter via uniport (rxn05507_c0)
   Arsenite [cytosol_0] ⇌ Arsenite [extracellular_0]
   Genes: fig|6666666.260994.peg.2404

superpathway of histidine, purine, and pyrimidine biosynthesis
1. S dihydroorotate quinone oxidoreductase (rxn08335_c0), EC 1.3.3.1, 1.3.5.2
   S-Dihydroorotate + Ubiquinone-8 → Orotate + Ubiquinol-8  (cytosol_0)
   Genes: fig|6666666.260994.peg.3285

Glycosphingolipid biosynthesis - ganglio series
1. D Galactosyl N acetyl D galactosaminyl N acetylneuraminyl D galactosyl D glucosylceramide galactohydrolase (rxn11612_c0), EC 3.2.1.23
   H2O + GM1 ⇌ Galactose + GM2  (cytosol_0)
   Genes: fig|6666666.260994.peg.2155 or fig|6666666.260994.peg.2503 or fig|6666666.260994.peg.2825 or fig|6666666.260994.peg.2287 or fig|6666666.260994.peg.1731

L-cysteine degradation III
1. 3-mercaptopyruvate:cyanide sulfurtransferase (rxn02230_c0), EC 2.8.1.2
   HCN + Mercaptopyruvate ⇌ Pyruvate + H+ + Thiocyanate  (cytosol_0)
   Genes: fig|6666666.260994.peg.564

pentose phosphate pathway (oxidative branch) I
1. D glucose 6 phosphate NADP 1 oxidoreductase (rxn00604_c0), EC 1.1.1.363, 1.1.1.49
   NADP + D-glucose-6-phosphate ⇌ NADPH + H+ + 6-phospho-D-glucono-1-5-lactone  (cytosol_0)
   Genes: fig|6666666.260994.peg.2363

sorbitol biosynthesis II
1. D-Glucose:D-fructose oxidoreductase (rxn00633_c0), EC 1.1.99.28
   D-Glucose + D-Fructose ⇌ Gluconolactone + Sorbitol  (cytosol_0)
   Genes: fig|6666666.260994.peg.875

2'-deoxymugineic acid phytosiderophore biosynthesis
1. S adenosyl L methionine S adenosyl L methionine 3 amino 3 carboxypropyltransferase (rxn00055_c0), EC 2.5.1.43
   3 S-Adenosyl-L-methionine ⇌ 4 H+ + 3 5-Methylthioadenosine + Nicotianamine  (cytosol_0)
   Genes: fig|6666666.260994.peg.1769 or fig|6666666.260994.peg.2963

Lipid A-core biosynthesis (E. coli K-12)
1. heptosyltransferase I (LPS core synthesis) (rxn08710_c0), EC 2.4.-.-
   3 H+ + ADP-L-glycero-D-manno-heptose + kdo2-lipid a → heptosyl-kdo2-lipidA + ADP  (cytosol_0)
   Genes: unknown gene
2. heptosyltransferase II (LPS core synthesis) (rxn08711_c0), EC 2.-.-.-
   ADP-L-glycero-D-manno-heptose + heptosyl-kdo2-lipidA → ADP + heptosyl-heptosyl-kdo2-lipidA  (cytosol_0)
   Genes: unknown gene